EMBL GEMs Anaerococcus obesiensis ph10: Purine and Pyrimidine Biosynthesis
Organism: Anaerococcus obesiensis ph10
16 reactions and 13 genes.
The model file names no subsystems; reactions are grouped by the subsystem or pathway that their identifiers have in BiGG, VMH, KEGG or MetaCyc, so a group may be only a fragment of its pathway.

1. Phosphoribosylaminoimidazolecarboxamide formyltransferase (AICART), EC 2.1.2.3
   10-Formyltetrahydrofolate + 5-Amino-1-(5-Phospho-D-ribosyl)imidazole-4-carboxamide <=> 5-Formamido-1-(5-phospho-D-ribosyl)imidazole-4-carboxamide + 5,6,7,8-Tetrahydrofolate  (cytosol)
   Genes: WP_019118134.1

2. IMP cyclohydrolase (IMPC), EC 3.5.4.10
   H2O + IMP <=> 5-Formamido-1-(5-phospho-D-ribosyl)imidazole-4-carboxamide  (cytosol)
   Genes: WP_019118134.1

3. Phosphoribosylglycinamide formyltransferase (GARFT), EC 2.1.2.2
   10-Formyltetrahydrofolate + N1-(5-Phospho-D-ribosyl)glycinamide <=> N2-Formyl-N1-(5-phospho-D-ribosyl)glycinamide + H+ + 5,6,7,8-Tetrahydrofolate  (cytosol)
   Genes: WP_019118075.1

4. Phosphoribosylformylglycinamidine synthase (PRFGS), EC 6.3.5.3
   ATP + N2-Formyl-N1-(5-phospho-D-ribosyl)glycinamide + L-Glutamine + H2O => ADP + 2-(Formamido)-N1-(5-phospho-D-ribosyl)acetamidine + L-Glutamate + H+ + Phosphate  (cytosol)

5. Phosphoribosylaminoimidazole synthase (PRAIS), EC 6.3.3.1
   ATP + 2-(Formamido)-N1-(5-phospho-D-ribosyl)acetamidine => ADP + 5-amino-1-(5-phospho-D-ribosyl)imidazole + 2 H+ + Phosphate  (cytosol)
   Genes: WP_019118076.1

6. Aspartate carbamoyltransferase (ASPCT), EC 2.1.3.2
   L-Aspartate + Carbamoyl phosphate => N-Carbamoyl-L-aspartate + H+ + Phosphate  (cytosol)
   Genes: WP_004838872.1 and WP_004838873.1

7. Dihydroorotase (DHORTS), EC 3.5.2.3
   (S)-Dihydroorotate + H2O <=> N-Carbamoyl-L-aspartate + H+  (cytosol)
   Genes: WP_019117631.1

8. CTP synthase (glutamine) (CTPS2), EC 6.3.4.2
   ATP + L-Glutamine + H2O + UTP => ADP + CTP + L-Glutamate + 2 H+ + Phosphate  (cytosol)

9. Dihydoorotic acid dehydrogenase  irreversible (DHORDi), EC 1.3.99.11
   (S)-Dihydroorotate + O2 => Hydrogen peroxide + Orotate  (cytosol)

10. Orotate phosphoribosyltransferase (ORPT), EC 2.4.2.10
   Orotidine 5'-phosphate + Diphosphate <=> Orotate + 5-Phospho-alpha-D-ribose 1-diphosphate  (cytosol)
   Genes: WP_019117634.1

11. Glutamine phosphoribosyldiphosphate amidotransferase (GLUPRT), EC 2.4.2.14
   L-Glutamine + H2O + 5-Phospho-alpha-D-ribose 1-diphosphate => L-Glutamate + Diphosphate + 5-Phospho-beta-D-ribosylamine  (cytosol)
   Genes: WP_019118077.1

12. Phosphoribosylglycinamide synthase (PRAGSr), EC 6.3.4.13
   ATP + Glycine + 5-Phospho-beta-D-ribosylamine <=> ADP + N1-(5-Phospho-D-ribosyl)glycinamide + H+ + Phosphate  (cytosol)
   Genes: WP_019118074.1

13. IMP dehydrogenase (IMPD), EC 1.1.1.205
   H2O + IMP + NAD+ => H+ + NADH + Xanthosine 5'-phosphate  (cytosol)
   Genes: WP_019118133.1

14. GMP synthase (GMPS2), EC 6.3.5.2
   ATP + L-Glutamine + H2O + Xanthosine 5'-phosphate => AMP + L-Glutamate + GMP + 2 H+ + Diphosphate  (cytosol)
   Genes: WP_019118468.1

15. Guanylate kinase  GMPdATP (GK2), EC 2.7.4.8
   DATP + GMP <=> DADP + GDP  (cytosol)
   Genes: WP_004838827.1

16. Orotidine-5'-phosphate decarboxylase (OMPDC), EC 4.1.1.23
   H+ + Orotidine 5'-phosphate => CO2 + UMP  (cytosol)
   Genes: WP_019117632.1

Genes: WP_019118134.1, WP_004838872.1, WP_004838873.1, WP_019117631.1, WP_019118075.1, WP_004838827.1, WP_019118077.1, WP_019118468.1, WP_019118133.1, WP_019117632.1, WP_019117634.1, WP_019118074.1, WP_019118076.1